D-galactose degradation I (Leloir pathway) in Streptomyces albus J1074
Subsystem of META-1 (Salb-GEM), a genome-scale metabolic model of Streptomyces albus J1074. It holds 3 reactions and 4 genes.

1. mutarotase;galactose-1-epimerase;Aldose 1-epimerase;aldose-1-epimerase, EC 5.1.3.3
   beta-D-galactopyranose <-> alpha-D-galactopyranose  (system)
   Genes: AGI88062.1

2. galactokinase, EC 2.7.1.6
   alpha-D-galactopyranose + ATP <-> ADP + alpha-D-galactose 1-phosphate + H+  (system)
   Genes: AGI88452.1

3. phosphoglucomutase;alpha-phosphoglucomutase, EC 5.4.2.2
   alpha-D-glucopyranose 1-phosphate <-> D-glucose-6-phosphate  (system)
   Genes: AGI90346.1 or AGI91888.1